Pyrimidine catabolism in Serratia sp FGI94
Subsystem of AGORA2 Serratia sp FGI94, a genome-scale metabolic model of Serratia sp FGI94, version 2.01. It holds 12 reactions and 10 genes.

1. Cytosine Deaminase, EC 3.5.4.1
   cytosine + Water + proton -> Ammonium + uracil  (cytosol)
   Genes: Serratia_sp_FGI94__.RAST.CDS.4332
   Rhea 20608; KEGG R00974; MetaNetX MNXR96927

2. Pyrimidine-Nucleoside Phosphorylase (Uracil), EC 2.4.2.2, 2.4.2.3
   hydrogenphosphate + Uridine <-> alpha-D-Ribose 1-phosphate + uracil  (cytosol)
   Genes: Serratia_sp_FGI94__.RAST.CDS.202 or Serratia_sp_FGI94__.RAST.CDS.922
   Rhea 24391; KEGG R01876; MetaNetX MNXR103377

3. DUTP Diphosphatase, EC 3.6.1.-, 3.6.1.23, 3.6.1.9
   dUTP + Water -> dUMP + proton + Diphosphate  (cytosol)
   Genes: Serratia_sp_FGI94__.RAST.CDS.4526
   Rhea 10251; KEGG R02100; MetaNetX MNXR97822

4. 5-Nucleotidase (dUMP), EC 3.1.3.5, 3.1.3.89
   dUMP + Water -> Deoxyuridine + hydrogenphosphate  (cytosol)
   Genes: (Serratia_sp_FGI94__.RAST.CDS.4409 or Serratia_sp_FGI94__.RAST.CDS.1044) or (Serratia_sp_FGI94__.RAST.CDS.767 or Serratia_sp_FGI94__.RAST.CDS.494)
   Rhea 29358; KEGG R02102; MetaNetX MNXR102028

5. 5-Methylcytosine aminohydrolase, EC 3.5.4.1
   5-Methylcytosine + Water + proton -> Ammonium + Thymine  (cytosol)
   Genes: Serratia_sp_FGI94__.RAST.CDS.4332
   MetaNetX MNXR83288

6. Thymidine Phosphorylase, EC 2.4.2.2, 2.4.2.4
   hydrogenphosphate + Thymidine <-> 2-Deoxy-D-ribose 1-phosphate + Thymine  (cytosol)
   Genes: Serratia_sp_FGI94__.RAST.CDS.594
   KEGG R01570; MetaNetX MNXR104887

7. 5-Nucleotidase (UMP), EC 3.1.3.5
   Water + UMP -> hydrogenphosphate + Uridine  (cytosol)
   Genes: Serratia_sp_FGI94__.RAST.CDS.4409 or Serratia_sp_FGI94__.RAST.CDS.1044
   Rhea 29362; KEGG R00963; MetaNetX MNXR102032

8. 5-Nucleotidase (dCMP), EC 3.1.3.5, 3.1.3.89
   dCMP + Water -> Deoxycytidine + hydrogenphosphate  (cytosol)
   Genes: Serratia_sp_FGI94__.RAST.CDS.1044 or Serratia_sp_FGI94__.RAST.CDS.4409
   Rhea 29366; KEGG R01664; MetaNetX MNXR102033

9. Deoxycytidine Deaminase, EC 3.5.4.5
   Deoxycytidine + Water + proton -> Deoxyuridine + Ammonium  (cytosol)
   Genes: Serratia_sp_FGI94__.RAST.CDS.1452
   Rhea 13436; KEGG R02485; MetaNetX MNXR97207

10. 5-Nucleotidase (CMP), EC 3.1.3.5, 3.1.3.91
   CMP + Water -> Cytidine + hydrogenphosphate  (cytosol)
   Genes: Serratia_sp_FGI94__.RAST.CDS.1044 or Serratia_sp_FGI94__.RAST.CDS.4409
   Rhea 29370; KEGG R00511; MetaNetX MNXR102034

11. Cytidine Deaminase, EC 3.5.4.5
   Cytidine + Water + proton -> Ammonium + Uridine  (cytosol)
   Genes: Serratia_sp_FGI94__.RAST.CDS.1452
   Rhea 16072; KEGG R01878; MetaNetX MNXR97039

12. 5-Nucleotidase (dTMP), EC 3.1.3.35, 3.1.3.5, 3.1.3.89
   dTMP + Water -> hydrogenphosphate + Thymidine  (cytosol)
   Genes: Serratia_sp_FGI94__.RAST.CDS.4409 or Serratia_sp_FGI94__.RAST.CDS.1044
   Rhea 11083; KEGG R01569; MetaNetX MNXR102035